One subsystem of Path2Models BMID000000140749, a genome-scale metabolic model of Lachancea thermotolerans (strain ATCC 56472 / CBS 6340 / NRRL Y-8284): 4 reactions and 3 genes.
The model assigns no subsystems; reactions are grouped by the KEGG pathway of their KEGG reaction, so a group may be only a fragment of its pathway. Arrows are two-way because the pipeline did not curate directions.

1. Glutathione: 15-HPETE oxidoreductase, EC 1.11.1.9
   15(S)-HPETE(1-) + 2 glutathione <-> glutathione disulfide(2-) + H2O + 15(S)-HETE(1-)  (intracellular)
   Genes: GPX2

2. Glutathione: 5-HPETE oxidoreductase, EC 1.11.1.9
   2 glutathione + 5(S)-HPTE <-> glutathione disulfide(2-) + H2O + 5-hydroxy-6E,8Z,11Z,14Z-icosatetraenoate  (intracellular)
   Genes: GPX2

3. Phosphatidylcholine 2-acylhydrolase, EC 3.1.1.4
   arachidonate + 1-acylglycerophosphocholine <-> a 1,2-diacyl-sn-glycero-3-phosphocholine + H2O  (intracellular)
   Genes: KLTH0F18172g

4. (5-Glutamyl)-peptide:amino-acid 5-glutamyltransferase, EC 2.3.2.2
   H(+) + an L-amino acid + leukotriene C4 <-> 5-L-glutamyl amino acid + leukotriene D4  (intracellular)
   Genes: ECM38

Subsystem: Arachidonic acid metabolism